Microbial metabolism in diverse environments - Bacillus anthracis Sterne (part 2 of 2)
KEGG pathway bat01120
Organism: Bacillus anthracis Sterne (Prokaryotes > Bacteria > Bacilli > Bacillus)
The steps and any description are KEGG's general ones. This genome's genes are matched to them by orthology.

[Further reactions]
  Pyruvate <=> Acetyl-CoA. Pyruvate + CoA + NAD+ <=> Acetyl-CoA + CO2 + NADH + H+ (R00209, EC 1.2.1.104). Catalysed by pyruvate dehydrogenase E1 component subunit alpha: BAS3883; pyruvate dehydrogenase E1 component subunit beta: BAS3882; dihydrolipoyl dehydrogenase: BAS2585, BAS3880, BAS4068; pyruvate dehydrogenase E2 component (dihydrolipoyllysine-residue acetyltransferase): BAS2586, BAS3881.
  Pyruvate <=> Acetyl-CoA. Acetyl-CoA + Formate <=> CoA + Pyruvate (R00212, EC 2.3.1.54). Catalysed by formate C-acetyltransferase: BAS0481.
  Succinate semialdehyde <=> Succinate. Succinate semialdehyde + NAD+ + H2O <=> Succinate + NADH + H+ (R00713, EC 1.2.1.16). Catalysed by succinate-semialdehyde dehydrogenase / glutarate-semialdehyde dehydrogenase: BAS0312.
  Succinate semialdehyde <=> Succinate. Succinate semialdehyde + NADP+ + H2O <=> Succinate + NADPH + H+ (R00714, EC 1.2.1.16, 1.2.1.79). Catalysed by succinate-semialdehyde dehydrogenase / glutarate-semialdehyde dehydrogenase: BAS0312.
  (S)-3-Hydroxybutanoyl-CoA <=> Acetoacetyl-CoA. (S)-3-Hydroxybutanoyl-CoA + NADP+ <=> Acetoacetyl-CoA + NADPH + H+ (R01976, EC 1.1.1.157). Catalysed by 3-hydroxybutyryl-CoA dehydrogenase: BAS5192.
  L-Glutamate <=> L-Glutamine. 2 L-Glutamate + NADP+ <=> L-Glutamine + 2-Oxoglutarate + NADPH + H+ (R00114, EC 1.4.1.13). Catalysed by glutamate synthase (NADPH) large chain: BAS0498.
  L-Glutamate <=> 2-Oxoglutarate. L-Glutamate + NAD+ + H2O <=> 2-Oxoglutarate + Ammonia + NADH + H+ (R00243, EC 1.4.1.2). Catalysed by glutamate dehydrogenase: BAS1401.
  2-Oxoglutarate <=> Succinyl-CoA. 2-Oxoglutarate + CoA + NAD+ <=> Succinyl-CoA + CO2 + NADH + H+ (R08549, EC 1.2.1.105). Catalysed by 2-oxoglutarate dehydrogenase E1 component: BAS1177; dihydrolipoyl dehydrogenase: BAS2585, BAS3880, BAS4068; 2-oxoglutarate dehydrogenase E2 component (dihydrolipoamide succinyltransferase): BAS1176.
  4-Aminobutanoate <=> Succinate semialdehyde. 4-Aminobutanoate + 2-Oxoglutarate <=> Succinate semialdehyde + L-Glutamate (R01648, EC 2.6.1.19). Catalysed by 4-aminobutyrate aminotransferase / (S)-3-amino-2-methylpropionate transaminase / 5-aminovalerate transaminase: BAS0310.
  L-Glutamyl-tRNA(Glu) <=> (S)-4-Amino-5-oxopentanoate. L-Glutamyl-tRNA(Glu) + NADPH + H+ <=> (S)-4-Amino-5-oxopentanoate + tRNA(Glu) + NADP+ (R04109, EC 1.2.1.70). Catalysed by glutamyl-tRNA reductase: BAS4363.
  (S)-4-Amino-5-oxopentanoate <=> 5-Aminolevulinate. 5-Aminolevulinate <=> (S)-4-Amino-5-oxopentanoate (R02272, EC 5.4.3.8). Catalysed by glutamate-1-semialdehyde 2,1-aminomutase: BAS0499, BAS4358.
  5-Aminolevulinate <=> Porphobilinogen. 2 5-Aminolevulinate <=> Porphobilinogen + 2 H2O (R00036, EC 4.2.1.24). Catalysed by porphobilinogen synthase: BAS4359.
  Porphobilinogen <=> Hydroxymethylbilane. 4 Porphobilinogen + H2O <=> Hydroxymethylbilane + 4 Ammonia (R00084, EC 2.5.1.61). Catalysed by hydroxymethylbilane synthase: BAS4361.
  Hydroxymethylbilane <=> Uroporphyrinogen III. Hydroxymethylbilane <=> Uroporphyrinogen III + H2O (R03165, EC 4.2.1.75). Catalysed by uroporphyrinogen-III synthase: BAS4360; uroporphyrinogen III methyltransferase / synthase: BAS1995.
  Uroporphyrinogen III <=> Precorrin 2. 2 S-Adenosyl-L-methionine + Uroporphyrinogen III <=> 2 S-Adenosyl-L-homocysteine + Precorrin 2 (R03194, EC 2.1.1.107). Catalysed by uroporphyrin-III C-methyltransferase: BAS1335; uroporphyrinogen III methyltransferase / synthase: BAS1995.
  Isocitrate <=> Glyoxylate. Isocitrate <=> Succinate + Glyoxylate (R00479, EC 4.1.3.1). Catalysed by isocitrate/methylisocitrate lyase: BAS1052.
  3-Phospho-D-glycerate <=> 3-Phosphonooxypyruvate. 3-Phospho-D-glycerate + NAD+ <=> 3-Phosphonooxypyruvate + NADH + H+ (R01513, EC 1.1.1.95). Catalysed by D-3-phosphoglycerate dehydrogenase / 2-oxoglutarate reductase: BAS3078.
  D-Glyceraldehyde 3-phosphate <=> 3-Phospho-D-glycerate. D-Glyceraldehyde 3-phosphate + NADP+ + H2O <=> 3-Phospho-D-glycerate + NADPH + H+ (R01058, EC 1.2.1.9). Catalysed by glyceraldehyde-3-phosphate dehydrogenase (NADP+): BAS0808.
  Glycerone phosphate <=> Methylglyoxal. Glycerone phosphate <=> Methylglyoxal + Orthophosphate (R01016, EC 4.2.3.3). Catalysed by methylglyoxal synthase: BAS1443.
  D-Ribose 5-phosphate <=> 5-Phospho-alpha-D-ribose 1-diphosphate. ATP + D-Ribose 5-phosphate <=> AMP + 5-Phospho-alpha-D-ribose 1-diphosphate (R01049, EC 2.7.6.1). Catalysed by ribose-phosphate pyrophosphokinase: BAS0049.
  D-Lysine <=> 6-Amino-2-oxohexanoate. D-Lysine + 2-Oxo acid <=> 6-Amino-2-oxohexanoate + D-Amino acid (R02851, EC 2.6.1.21). Catalysed by D-alanine transaminase: BAS2100, BAS5082.
  L-Serine <=> O-Acetyl-L-serine. L-Serine + Acetyl-CoA <=> O-Acetyl-L-serine + CoA (R00586, EC 2.3.1.30). Catalysed by serine O-acetyltransferase: BAS0088.
  Hydrogen sulfide + O-Acetyl-L-serine <=> Acetate + L-Cysteine. O-Acetyl-L-serine + Hydrogen sulfide <=> L-Cysteine + Acetate (R00897, EC 2.5.1.47). Catalysed by cysteine synthase: BAS0067, BAS1697.
  L-Serine <=> 5,10-Methylenetetrahydromethanopterin. L-Serine + 5,6,7,8-Tetrahydromethanopterin <=> 5,10-Methylenetetrahydromethanopterin + Glycine + H2O (R09099, EC 2.1.2.1). Catalysed by glycine hydroxymethyltransferase: BAS5165.
  2-Phospho-D-glycerate <=> 3-Phospho-D-glycerate (R01518, EC 5.4.2.11, 5.4.2.12). Catalysed by 2,3-bisphosphoglycerate-dependent phosphoglycerate mutase: BAS1619, BAS1929, BAS2313, BAS3591, BAS4837; 2,3-bisphosphoglycerate-independent phosphoglycerate mutase: BAS4986.
  alpha-D-Glucose 6-phosphate <=> beta-D-Fructose 6-phosphate (R02740, EC 5.3.1.9). Catalysed by glucose-6-phosphate isomerase: BAS4767.
  Homogentisate <=> 4-Maleylacetoacetate. Homogentisate + Oxygen <=> 4-Maleylacetoacetate (R02519, EC 1.13.11.5). Catalysed by homogentisate 1,2-dioxygenase: BAS0228.
  Formate <=> CO2. Formate + NAD+ <=> H+ + CO2 + NADH (R00519, EC 1.17.1.9). Catalysed by formate dehydrogenase major subunit: BAS0557, BAS3367.
  2,3-Dihydroxytoluene <=> 2-Hydroxy-6-keto-2,4-heptadienoate. 2,3-Dihydroxytoluene + Oxygen <=> 2-Hydroxy-6-keto-2,4-heptadienoate (R04089, EC 1.13.11.2). Catalysed by catechol 2,3-dioxygenase: BAS3326, BAS4255, glyoxase.
  S-(Hydroxymethyl)glutathione <=> S-Formylglutathione. S-(Hydroxymethyl)glutathione + NAD+ <=> S-Formylglutathione + NADH + H+ (R06983, EC 1.1.1.284). Catalysed by S-(hydroxymethyl)glutathione dehydrogenase / alcohol dehydrogenase: BAS2912.
  D-Gluconic acid <=> 6-Phospho-D-gluconate. ATP + D-Gluconic acid <=> ADP + 6-Phospho-D-gluconate (R01737, EC 2.7.1.12). Catalysed by gluconokinase: BAS0164, BAS3177.
  D-Gluconic acid <=> 2-Keto-D-gluconic acid. D-Gluconic acid + NADP+ <=> 2-Keto-D-gluconic acid + NADPH + H+ (R01739, EC 1.1.1.215). Catalysed by glyoxylate/hydroxypyruvate/2-ketogluconate reductase: BAS4773.
  L-Aspartate 4-semialdehyde <=> (2S,4S)-4-Hydroxy-2,3,4,5-tetrahydrodipicolinate. L-Aspartate 4-semialdehyde + Pyruvate <=> (2S,4S)-4-Hydroxy-2,3,4,5-tetrahydrodipicolinate + H2O (R10147, EC 4.3.3.7). Catalysed by 4-hydroxy-tetrahydrodipicolinate synthase: BAS2641, BAS3650.
  3-Hydroxypimeloyl-CoA <=> 3-Oxopimeloyl-CoA. 3-Hydroxypimeloyl-CoA + NAD+ <=> 3-Oxopimeloyl-CoA + NADH + H+ (R05305, EC 1.1.1.35). Catalysed by 3-hydroxyacyl-CoA dehydrogenase: BAS4877.
  3-Oxopimeloyl-CoA <=> Glutaryl-CoA. 3-Oxopimeloyl-CoA + CoA <=> Glutaryl-CoA + Acetyl-CoA (R05586, EC 2.3.1.16). Catalysed by acetyl-CoA acyltransferase: BAS4876.
  Ammonia <=> L-Glutamine. ATP + L-Glutamate + Ammonia <=> ADP + Orthophosphate + L-Glutamine (R00253, EC 6.3.1.2). Catalysed by glutamine synthetase: BAS3549.
  Acrylic acid <=> Acrylamide. Acrylic acid + Ammonia <=> Acrylamide + H2O (R05551, EC 3.5.1.4). Catalysed by amidase: BAS1782, BAS1925, BAS2418.
  3'-Phosphoadenylyl sulfate <=> Adenylyl sulfate. 3'-Phosphoadenylyl sulfate + H2O <=> Adenylyl sulfate + Orthophosphate (R00508, EC 3.1.3.7). Catalysed by bifunctional oligoribonuclease and PAP phosphatase NrnA: BAS4501.
  O-Succinyl-L-homoserine + Hydrogen sulfide <=> L-Homocysteine + Succinate (R01288, EC 2.5.1.48). Catalysed by cystathionine gamma-synthase: BAS4158.
  Hydrogen sulfide <=> Polysulfide. n Hydrogen sulfide + n Quinone <=> Polysulfide + n Hydroquinone (R10152, EC 1.8.5.4). Catalysed by sulfide:quinone oxidoreductase: BAS2360.
  Thiosulfate <=> Sulfite. Thiosulfate + Cyanide ion <=> Sulfite + Thiocyanate (R01931, EC 2.8.1.1). Catalysed by thiosulfate/3-mercaptopyruvate sulfurtransferase: BAS1483.
  D-Glucose 1-phosphate <=> UDP-glucose. UTP + D-Glucose 1-phosphate <=> Diphosphate + UDP-glucose (R00289, EC 2.7.7.9). Catalysed by UTP--glucose-1-phosphate uridylyltransferase: BAS4789.
  UDP-glucose <=> UDP-glucuronate. UDP-glucose + H2O + 2 NAD+ <=> UDP-glucuronate + 2 NADH + 2 H+ (R00286, EC 1.1.1.22). Catalysed by UDPglucose 6-dehydrogenase: BAS5049.
  Ethanol <=> Acetaldehyde. Ethanol + NAD+ <=> Acetaldehyde + NADH + H+ (R00754, EC 1.1.1.1). Catalysed by alcohol dehydrogenase: BAS2066, BAS2412, BAS3306; S-(hydroxymethyl)glutathione dehydrogenase / alcohol dehydrogenase: BAS2912; acetaldehyde dehydrogenase / alcohol dehydrogenase: BAS4267; alcohol dehydrogenase, propanol-preferring: BAS2111.
  D-Fructose 1-phosphate <=> Glycerone phosphate. D-Fructose 1-phosphate <=> Glycerone phosphate + D-Glyceraldehyde (R02568, EC 4.1.2.13). Catalysed by fructose-bisphosphate aldolase, class II: BAS2337, BAS5184.
  beta-D-Glucose <=> D-Glucono-1,5-lactone. beta-D-Glucose + NAD+ <=> D-Glucono-1,5-lactone + NADH + H+ (R01520, EC 1.1.1.47). Catalysed by glucose 1-dehydrogenase: BAS4612.
  beta-D-Glucose <=> D-Glucono-1,5-lactone. beta-D-Glucose + NADP+ <=> D-Glucono-1,5-lactone + NADPH + H+ (R01521, EC 1.1.1.47). Catalysed by glucose 1-dehydrogenase: BAS4612.
  beta-D-Glucose <=> beta-D-Glucose 6-phosphate. ATP + beta-D-Glucose <=> ADP + beta-D-Glucose 6-phosphate (R01600, EC 2.7.1.2). Catalysed by glucokinase: BAS4165.
  alpha-D-Glucose <=> alpha-D-Glucose 6-phosphate. ATP + alpha-D-Glucose <=> ADP + alpha-D-Glucose 6-phosphate (R01786, EC 2.7.1.2). Catalysed by glucokinase: BAS4165.
  D-Glucose 1-phosphate <=> alpha-D-Glucose 6-phosphate (R00959, EC 5.4.2.2). Catalysed by phosphoglucomutase: BAS4790.
  Butanal <=> Butanoyl-CoA. Butanal + CoA + NAD+ <=> Butanoyl-CoA + NADH + H+ (R01172, EC 1.2.1.10). Catalysed by acetaldehyde dehydrogenase / alcohol dehydrogenase: BAS4267.
  Butanoyl-CoA <=> Crotonoyl-CoA. Butanoyl-CoA + FAD <=> FADH2 + Crotonoyl-CoA (R01175, EC 1.3.8.1). Catalysed by butyryl-CoA dehydrogenase: BAS5190.
  myo-Inositol <=> 2,4,6/3,5-Pentahydroxycyclohexanone. myo-Inositol + NAD+ <=> 2,4,6/3,5-Pentahydroxycyclohexanone + NADH + H+ (R01183, EC 1.1.1.18). Catalysed by myo-inositol 2-dehydrogenase / D-chiro-inositol 1-dehydrogenase: BAS2332.
  2,4,6/3,5-Pentahydroxycyclohexanone <=> 3D-3,5/4-Trihydroxycyclohexane-1,2-dione. 2,4,6/3,5-Pentahydroxycyclohexanone <=> 3D-3,5/4-Trihydroxycyclohexane-1,2-dione + H2O (R02782, EC 4.2.1.44). Catalysed by inosose dehydratase: BAS2336.
  3D-3,5/4-Trihydroxycyclohexane-1,2-dione <=> 5-Deoxy-D-glucuronate. 3D-3,5/4-Trihydroxycyclohexane-1,2-dione + H2O <=> 5-Deoxy-D-glucuronate (R08603, EC 3.7.1.22). Catalysed by 3D-(3,5/4)-trihydroxycyclohexane-1,2-dione acylhydrolase (decyclizing): BAS2335.
  5-Deoxy-D-glucuronate <=> 2-Deoxy-5-keto-D-gluconic acid (R08503, EC 5.3.1.30). Catalysed by 5-deoxy-glucuronate isomerase: BAS2338.
  2-Deoxy-5-keto-D-gluconic acid <=> 2-Deoxy-5-keto-D-gluconic acid 6-phosphate. 2-Deoxy-5-keto-D-gluconic acid + ATP <=> 2-Deoxy-5-keto-D-gluconic acid 6-phosphate + ADP (R05661, EC 2.7.1.92). Catalysed by 5-dehydro-2-deoxygluconokinase: BAS2333.
  L-Homoserine <=> O-Phospho-L-homoserine. ATP + L-Homoserine <=> ADP + O-Phospho-L-homoserine (R01771, EC 2.7.1.39). Catalysed by homoserine kinase: BAS1827.
  O-Phospho-L-homoserine <=> L-Threonine. O-Phospho-L-homoserine + H2O <=> L-Threonine + Orthophosphate (R01466, EC 4.2.3.1). Catalysed by threonine synthase: BAS1826.
  L-Homoserine <=> L-Aspartate 4-semialdehyde. L-Homoserine + NAD+ <=> L-Aspartate 4-semialdehyde + NADH + H+ (R01773, EC 1.1.1.3). Catalysed by homoserine dehydrogenase: BAS1825, BAS2433, BAS5256.
  L-Homoserine <=> L-Aspartate 4-semialdehyde. L-Homoserine + NADP+ <=> L-Aspartate 4-semialdehyde + NADPH + H+ (R01775, EC 1.1.1.3). Catalysed by homoserine dehydrogenase: BAS1825, BAS2433, BAS5256.
  L-Homoserine <=> O-Succinyl-L-homoserine. Succinyl-CoA + L-Homoserine <=> CoA + O-Succinyl-L-homoserine (R01777, EC 2.3.1.46). Catalysed by homoserine O-acetyltransferase/O-succinyltransferase: BAS4629; homoserine O-succinyltransferase/O-acetyltransferase: BAS5257.
  (S)-Lactate <=> Pyruvate. (S)-Lactate + NAD+ <=> Pyruvate + NADH + H+ (R00703, EC 1.1.1.27). Catalysed by L-lactate dehydrogenase: BAS1784, BAS4762, BAS4869.
  N-Succinyl-LL-2,6-diaminoheptanedioate <=> LL-2,6-Diaminoheptanedioate. N-Succinyl-LL-2,6-diaminoheptanedioate + H2O <=> Succinate + LL-2,6-Diaminoheptanedioate (R02734, EC 3.5.1.18). Catalysed by succinyl-diaminopimelate desuccinylase: BAS4600.
  LL-2,6-Diaminoheptanedioate <=> meso-2,6-Diaminoheptanedioate (R02735, EC 5.1.1.7). Catalysed by diaminopimelate epimerase: BAS4806.
  meso-2,6-Diaminoheptanedioate <=> L-Lysine. meso-2,6-Diaminoheptanedioate <=> L-Lysine + CO2 (R00451, EC 4.1.1.20). Catalysed by diaminopimelate decarboxylase: BAS1329.
  L-Fuculose 1-phosphate <=> (S)-Lactaldehyde + Glycerone phosphate. L-Fuculose 1-phosphate <=> Glycerone phosphate + (S)-Lactaldehyde (R02262, EC 4.1.2.17). Catalysed by L-fuculose-phosphate aldolase: BAS0333.
  D-Fructose <=> D-Fructose 1-phosphate. Protein N(pi)-phospho-L-histidine + D-Fructose <=> Protein histidine + D-Fructose 1-phosphate (R03232, EC 2.7.1.202). Catalysed by fructose PTS system EIIBC or EIIC component: BAS3563.
  2-Carboxy-2,5-dihydro-5-oxofuran-2-acetate <=> 2-Oxo-2,3-dihydrofuran-5-acetate. 2-Carboxy-2,5-dihydro-5-oxofuran-2-acetate <=> 2-Oxo-2,3-dihydrofuran-5-acetate + CO2 (R03470, EC 4.1.1.44). Catalysed by 4-carboxymuconolactone decarboxylase: BAS1800.
  D-Allose 6-phosphate <=> D-Allulose 6-phosphate (R09030, EC 5.3.1.6). Catalysed by ribose 5-phosphate isomerase B: BAS5167.
  3-Hydroxy-3-(4-methylpent-3-en-1-yl)glutaryl-CoA <=> 7-Methyl-3-oxo-6-octenoyl-CoA. 3-Hydroxy-3-(4-methylpent-3-en-1-yl)glutaryl-CoA <=> 7-Methyl-3-oxo-6-octenoyl-CoA + Acetate (R08090, EC 4.1.3.4). Catalysed by hydroxymethylglutaryl-CoA lyase: BAS2372.
  7-Methyl-3-oxo-6-octenoyl-CoA <=> 5-Methylhex-4-enoyl-CoA + Acetyl-CoA. 7-Methyl-3-oxo-6-octenoyl-CoA + CoA <=> 5-Methylhex-4-enoyl-CoA + Acetyl-CoA (R08091, EC 2.3.1.16). Catalysed by acetyl-CoA acyltransferase: BAS4876.
  5-Methyl-3-oxo-4-hexenoyl-CoA <=> 3-Methylcrotonyl-CoA. 5-Methyl-3-oxo-4-hexenoyl-CoA + CoA <=> 3-Methylcrotonyl-CoA + Acetyl-CoA (R08095, EC 2.3.1.16). Catalysed by acetyl-CoA acyltransferase: BAS4876.
  2-Aminoethylphosphonate <=> Phosphonoacetaldehyde. 2-Aminoethylphosphonate + Pyruvate <=> Phosphonoacetaldehyde + L-Alanine (R04152, EC 2.6.1.37). Catalysed by 2-aminoethylphosphonate-pyruvate transaminase: BAS1240.
  O-Phospho-L-serine <=> 3-Phosphonooxypyruvate. O-Phospho-L-serine + 2-Oxoglutarate <=> 3-Phosphonooxypyruvate + L-Glutamate (R04173, EC 2.6.1.52). Catalysed by phosphoserine aminotransferase: BAS3079.
  2,3,4,5-Tetrahydrodipicolinate <=> (2S,4S)-4-Hydroxy-2,3,4,5-tetrahydrodipicolinate. 2,3,4,5-Tetrahydrodipicolinate + NAD+ + H2O <=> (2S,4S)-4-Hydroxy-2,3,4,5-tetrahydrodipicolinate + NADH + H+ (R04198, EC 1.17.1.8). Catalysed by 4-hydroxy-tetrahydrodipicolinate reductase: BAS1442.
  2,3,4,5-Tetrahydrodipicolinate <=> (2S,4S)-4-Hydroxy-2,3,4,5-tetrahydrodipicolinate. 2,3,4,5-Tetrahydrodipicolinate + NADP+ + H2O <=> (2S,4S)-4-Hydroxy-2,3,4,5-tetrahydrodipicolinate + NADPH + H+ (R04199, EC 1.17.1.8). Catalysed by 4-hydroxy-tetrahydrodipicolinate reductase: BAS1442.
  N-Succinyl-LL-2,6-diaminoheptanedioate <=> N-Succinyl-2-L-amino-6-oxoheptanedioate. N-Succinyl-LL-2,6-diaminoheptanedioate + 2-Oxoglutarate <=> N-Succinyl-2-L-amino-6-oxoheptanedioate + L-Glutamate (R04475, EC 2.6.1.17). Catalysed by acetylornithine/N-succinyldiaminopimelate aminotransferase: BAS2815, BAS4037.
  3-Sulfocatechol <=> 2-Hydroxymuconate. 3-Sulfocatechol + Oxygen + H2O <=> 2-Hydroxymuconate + Sulfite (R07795, EC 1.13.11.2). Catalysed by catechol 2,3-dioxygenase: BAS3326, BAS4255, glyoxase.
  Parathion <=> Paraoxon. Parathion + [Reduced NADPH---hemoprotein reductase] + Oxygen <=> Paraoxon + [Oxidized NADPH---hemoprotein reductase] + Sulfur + H2O (R05259, EC 1.14.14.1). Catalysed by cytochrome P450 / NADPH-cytochrome P450 reductase: BAS2993.
  Chloroacetaldehyde <=> Chloroacetic acid. Chloroacetaldehyde + NAD+ + H2O <=> Chloroacetic acid + NADH + H+ (R05286, EC 1.2.1.3). Catalysed by aldehyde dehydrogenase (NAD+): BAS1198, BAS2640, BAS3348.
  Chloroacetic acid <=> Glycolate. Chloroacetic acid + H2O <=> Glycolate + Hydrochloric acid (R05287, EC 3.8.1.2). Catalysed by 2-haloacid dehalogenase: BAS3145, BAS5260.
  trans-3-Chloro-2-propene-1-ol <=> trans-3-Chloroallyl aldehyde. trans-3-Chloro-2-propene-1-ol + NAD+ <=> trans-3-Chloroallyl aldehyde + NADH + H+ (R05233, EC 1.1.1.1). Catalysed by alcohol dehydrogenase: BAS2066, BAS2412, BAS3306; S-(hydroxymethyl)glutathione dehydrogenase / alcohol dehydrogenase: BAS2912; acetaldehyde dehydrogenase / alcohol dehydrogenase: BAS4267; alcohol dehydrogenase, propanol-preferring: BAS2111.
  trans-3-Chloroallyl aldehyde <=> trans-3-Chloroacrylic acid. trans-3-Chloroallyl aldehyde + H2O <=> trans-3-Chloroacrylic acid + 2 H+ (R05237, EC 1.2.1.3). Catalysed by aldehyde dehydrogenase (NAD+): BAS1198, BAS2640, BAS3348.
  cis-3-Chloro-2-propene-1-ol <=> cis-3-Chloroallyl aldehyde. cis-3-Chloro-2-propene-1-ol + NAD+ <=> cis-3-Chloroallyl aldehyde + NADH + H+ (R05234, EC 1.1.1.1). Catalysed by alcohol dehydrogenase: BAS2066, BAS2412, BAS3306; S-(hydroxymethyl)glutathione dehydrogenase / alcohol dehydrogenase: BAS2912; acetaldehyde dehydrogenase / alcohol dehydrogenase: BAS4267; alcohol dehydrogenase, propanol-preferring: BAS2111.
  cis-3-Chloroallyl aldehyde <=> cis-3-Chloroacrylic acid. cis-3-Chloroallyl aldehyde + H2O <=> cis-3-Chloroacrylic acid + 2 H+ (R05238, EC 1.2.1.3). Catalysed by aldehyde dehydrogenase (NAD+): BAS1198, BAS2640, BAS3348.
  3-Vinylcatechol <=> 2-Hydroxy-6-oxoocta-2,4,7-trienoate. 3-Vinylcatechol + Oxygen <=> 2-Hydroxy-6-oxoocta-2,4,7-trienoate (R05404, EC 1.13.11.2). Catalysed by catechol 2,3-dioxygenase: BAS3326, BAS4255, glyoxase.
  Benzoylacetyl-CoA <=> Benzoyl-CoA. Benzoylacetyl-CoA + CoA <=> Benzoyl-CoA + Acetyl-CoA (R05506, EC 2.3.1.16). Catalysed by acetyl-CoA acyltransferase: BAS4876.
  4-Chlorocatechol <=> 5-Chloro-2-hydroxymuconic semialdehyde. 4-Chlorocatechol + Oxygen <=> 5-Chloro-2-hydroxymuconic semialdehyde (R05406, EC 1.13.11.2). Catalysed by catechol 2,3-dioxygenase: BAS3326, BAS4255, glyoxase.
  1-Hydroxymethylnaphthalene <=> 1-Naphthaldehyde. 1-Hydroxymethylnaphthalene + NAD+ <=> 1-Naphthaldehyde + NADH + H+ (R06917, EC 1.1.1.1). Catalysed by alcohol dehydrogenase: BAS2066, BAS2412, BAS3306; S-(hydroxymethyl)glutathione dehydrogenase / alcohol dehydrogenase: BAS2912; acetaldehyde dehydrogenase / alcohol dehydrogenase: BAS4267; alcohol dehydrogenase, propanol-preferring: BAS2111.
  (2-Naphthyl)methanol <=> 2-Naphthaldehyde. (2-Naphthyl)methanol + NAD+ <=> 2-Naphthaldehyde + NADH + H+ (R06927, EC 1.1.1.1). Catalysed by alcohol dehydrogenase: BAS2066, BAS2412, BAS3306; S-(hydroxymethyl)glutathione dehydrogenase / alcohol dehydrogenase: BAS2912; acetaldehyde dehydrogenase / alcohol dehydrogenase: BAS4267; alcohol dehydrogenase, propanol-preferring: BAS2111.
  2-Phenylacetamide <=> Phenylacetic acid. 2-Phenylacetamide + H2O <=> Phenylacetic acid + Ammonia (R02540, EC 3.5.1.4). Catalysed by amidase: BAS1782, BAS1925, BAS2418.
  3-Hydroxy-5-oxohexanoate <=> 3-Hydroxy-5-oxohexanoyl-CoA. 3-Hydroxy-5-oxohexanoate + Acetyl-CoA <=> 3-Hydroxy-5-oxohexanoyl-CoA + Acetate (R07832, EC 2.8.3.8). Catalysed by acetate CoA/acetoacetate CoA-transferase alpha subunit: BAS2140; acetate CoA/acetoacetate CoA-transferase beta subunit: BAS2141.
  Benzamide <=> Benzoate. Benzamide + H2O <=> Benzoate + Ammonia (R05590, EC 3.5.1.4). Catalysed by amidase: BAS1782, BAS1925, BAS2418.
  L-Fucose <=> L-Fucono-1,5-lactone. L-Fucose + NAD+ <=> L-Fucono-1,5-lactone + NADH + H+ (R08926, EC 1.1.1.122). Catalysed by D-threo-aldose 1-dehydrogenase: BAS3210, BAS4717.
  1D-chiro-Inositol <=> 1-Keto-D-chiro-inositol. 1D-chiro-Inositol + NAD+ <=> 1-Keto-D-chiro-inositol + NADH + H+ (R09951, EC 1.1.1.369). Catalysed by myo-inositol 2-dehydrogenase / D-chiro-inositol 1-dehydrogenase: BAS2332.
  Methanesulfonic acid <=> Sulfite. Methanesulfonic acid + Reduced FMN + Oxygen <=> FMN + Sulfite + H2O + Formaldehyde (R10206, EC 1.14.14.34, 1.14.14.5). Catalysed by alkanesulfonate monooxygenase: BAS2711.
  3,24-Dioxocholest-4-en-26-oyl-CoA <=> 3-Oxochol-4-en-24-oyl-CoA. 3,24-Dioxocholest-4-en-26-oyl-CoA + CoA <=> 3-Oxochol-4-en-24-oyl-CoA + Propanoyl-CoA (R13467, EC 2.3.1.16). Catalysed by acetyl-CoA acyltransferase: BAS4876.
  3,22-Dioxochol-4-en-24-oyl-CoA <=> 3-Oxopregnene-20-carboxyl-CoA. 3,22-Dioxochol-4-en-24-oyl-CoA + CoA <=> 3-Oxopregnene-20-carboxyl-CoA + Acetyl-CoA (R13471, EC 2.3.1.16). Catalysed by acetyl-CoA acyltransferase: BAS4876.
  3-[(3aS,4S,5R,7aS)-5-Hydroxy-7a-methyl-1-oxooctahydro-1H-inden-4-yl]-3-oxopropanoyl-CoA <=> (3aS,4S,5R,7aS)-5-Hydroxy-7a-methyl-1-oxooctahydro-1H-indene-4-carboxyl-CoA + Acetyl-CoA. 3-[(3aS,4S,5R,7aS)-5-Hydroxy-7a-methyl-1-oxooctahydro-1H-inden-4-yl]-3-oxopropanoyl-CoA + CoA <=> (3aS,4S,5R,7aS)-5-Hydroxy-7a-methyl-1-oxooctahydro-1H-indene-4-carboxyl-CoA + Acetyl-CoA (R13479, EC 2.3.1.16). Catalysed by acetyl-CoA acyltransferase: BAS4876.
  9-Carboxy-6-methyl-3,7-dioxononanoyl-CoA <=> 7-Carboxy-4-methyl-5-oxoheptanoyl-CoA. 9-Carboxy-6-methyl-3,7-dioxononanoyl-CoA + CoA <=> 7-Carboxy-4-methyl-5-oxoheptanoyl-CoA + Acetyl-CoA (R13483, EC 2.3.1.16). Catalysed by acetyl-CoA acyltransferase: BAS4876.

[Modules complete in this genome]
  Pentose phosphate pathway (Pentose phosphate cycle) (M00004)
  Pentose phosphate pathway, oxidative phase, glucose-6P => ribulose-5P (M00006)
  Pentose phosphate pathway, non-oxidative phase, fructose-6P => ribose-5P (M00007)
  Phosphate acetyltransferase-acetate kinase pathway, acetyl-CoA => acetate (M00579)
  Methylcitrate cycle (M00982)
